A KEGG organism pathway
Organism: Rickettsia amblyommatis GAT-30V (Prokaryotes > Bacteria > Alphaproteobacteria > Rickettsia)
Projected from a reference pathway through KEGG orthologs, so not all of it need apply to this organism.

Interactions and regulation (reference wiring, genes placed by orthology)
* Key: -> activation, -| inhibition, => induced expression, =| repressed expression, --- binding, -+- dissociation, ..> indirect effect, -/- lost interaction, ... state change.
* Lipopolysaccharide is linked to the complex of MCE_00530 [wzt] + MCE_00535 [wzm] (relation type not given)
* Lipoprotein is linked to the complex of MCE_06975 [lolD] + MCE_06970 [lolC_E_F] (relation type not given)
* Lipopolysaccharide is linked to the complex of MCE_04210 [lptB] + MCE_07555 [lptG] + MCE_00340 [lptF] (relation type not given)
* Heme is linked to the complex of MCE_07740 [ccmA] + MCE_02475 [ccmB] + MCE_00010 [ccmC] (relation type not given)
* Phospholipid is linked to the complex of MCE_01225 [mlaF] + MCE_01230 [mlaE] + MCE_01245 [mlaC] + MCE_07125 [mlaD] (relation type not given)
* Zinc cation is linked to the complex of MCE_00030 [znuC] + MCE_06325 [znuB] + MCE_00860 [znuA] (relation type not given)
* Biotin is linked to MCE_04320 [bioY] (relation type not given)
* Biotin is linked to MCE_04320 [bioY] (relation type not given)

Genes
* MCE_01225: phospholipid/cholesterol/gamma-HCH transport system ATP-binding protein [K02065]
* MCE_01230: phospholipid/cholesterol/gamma-HCH transport system permease protein [K02066]
* MCE_07125: phospholipid/cholesterol/gamma-HCH transport system substrate-binding protein [K02067]
* MCE_07740: heme exporter protein A [K02193; EC 7.6.2.5]
* MCE_02475: heme exporter protein B [K02194]
* MCE_00010: heme exporter protein C [K02195]
* MCE_04320: biotin transport system substrate-specific component [K03523]
* MCE_04210: lipopolysaccharide export system ATP-binding protein [K06861; EC 7.5.2.5]
* MCE_00340: lipopolysaccharide export system permease protein [K07091]
* MCE_01245: phospholipid transport system substrate-binding protein [K07323]
* MCE_00535: homopolymeric O-antigen transport system permease protein [K09690]
* MCE_00530: homopolymeric O-antigen transport system ATP-binding protein [K09691; EC 7.5.2.14]
* MCE_06970: lipoprotein-releasing system permease protein [K09808]
* MCE_06975: lipoprotein-releasing system ATP-binding protein [K09810; EC 7.6.2.-]
* MCE_00860: zinc transport system substrate-binding protein [K09815]
* MCE_06325: zinc transport system permease protein [K09816]
* MCE_00030: zinc transport system ATP-binding protein [K09817; EC 7.2.2.20]
* MCE_03580: ATP-binding cassette, subfamily B, bacterial MsbA [K11085; EC 7.5.2.6]
* MCE_07555: lipopolysaccharide export system permease protein [K11720]
* MCE_02955: ATP-binding cassette, subfamily C, type I secretion system permease/ATPase [K12536]
* MCE_02035: ATP-binding cassette, subfamily B, heavy metal transporter [K24821]

This pathway is ABC transporters - Rickettsia amblyommatis GAT-30V.
KEGG pathway ram02010
Class: Environmental Information Processing > Membrane transport
